One subsystem of BiGGr 562_13783, a genome-scale metabolic model of Escherichia coli (genome 562.13783): 5 reactions and 4 genes.
The model file names no subsystems; reactions are grouped by the subsystem or pathway that their identifiers have in BiGG, VMH, KEGG or MetaCyc, so a group may be only a fragment of its pathway.

1. glycerate kinase, EC 2.7.1.31
   ATP(4-) + D-glycerate -> 3-phosphonato-D-glycerate(3-) + ADP(3-) + hydron  (cytosol)
   Genes: JHIPOGAN_00324

2. glyoxalate carboligase, EC 4.1.1.47
   2 glyoxylate + hydron -> 2-hydroxy-3-oxopropanoate + CO2  (cytosol)
   Genes: JHIPOGAN_00331

3. Glycolate dehydrogenase (NAD), EC 1.1.1.26, 1.1.1.29, 1.1.1.79
   glyoxylate + hydron + NADH(2-) -> glycolate + NAD(1-)  (cytosol)
   Genes: JHIPOGAN_01748 or JHIPOGAN_02849

4. Glycolate dehydrogenase (NADP), EC 1.1.1.79
   glyoxylate + hydron + NADPH(4-) -> glycolate + NADP(3-)  (cytosol)
   Genes: JHIPOGAN_02849 or JHIPOGAN_01748

5. Dehydroglycine Hydratase
   dehydroglycinate + H2O + hydron -> glyoxylate + ammonium  (cytosol)
   Genes: none (spontaneous)

Genes: JHIPOGAN_00331, JHIPOGAN_01748, JHIPOGAN_02849, JHIPOGAN_00324

Subsystem: Glyoxylate Metabolism